# Metabolic pathways - Desulfonema magnum (part 2 of 6)
KEGG pathway dmm01100
Organism: Desulfonema magnum (Prokaryotes > Bacteria > Thermodesulfobacteriota > Desulfonema)
The steps and any description are KEGG's general ones. This genome's genes are matched to them by orthology.

Glycine cleavage system (module M00621, complete in this genome):
(1) Glycine + Lipoylprotein <=> [Protein]-S8-aminomethyldihydrolipoyllysine + CO2 (R03425, EC 1.4.4.2). Catalysed by glycine cleavage system P protein (glycine dehydrogenase) subunit 1: gcvPA (dnm_049830); glycine cleavage system P protein (glycine dehydrogenase) subunit 2: gcvPB (dnm_049820).
(2) [Protein]-S8-aminomethyldihydrolipoyllysine + Tetrahydrofolate <=> Dihydrolipoylprotein + 5,10-Methylenetetrahydrofolate + Ammonia (R04125, EC 2.1.2.10). Catalysed by glycine cleavage system T protein (aminomethyltransferase): gcvT (dnm_067580).
(3) Dihydrolipoylprotein <=> Lipoylprotein. Dihydrolipoylprotein + NAD+ <=> Lipoylprotein + NADH + H+ (R03815, EC 1.8.1.4). Catalysed by dihydrolipoyl dehydrogenase: lpdA, ipdA.
(4) From the substrate of step 2: Glycine + Tetrahydrofolate <=> Ammonia + 5,10-Methylenetetrahydrofolate. Glycine + Tetrahydrofolate + NAD+ <=> 5,10-Methylenetetrahydrofolate + Ammonia + CO2 + NADH + H+ (R01221, EC 1.4.1.27). Catalysed by glycine cleavage system P protein (glycine dehydrogenase) subunit 1: gcvPA; glycine cleavage system P protein (glycine dehydrogenase) subunit 2: gcvPB; dihydrolipoyl dehydrogenase: lpdA, ipdA; glycine cleavage system T protein (aminomethyltransferase): gcvT; glycine cleavage system H protein: gcvH (dnm_049840).

Leucine biosynthesis, 2-oxoisovalerate => 2-oxoisocaproate (module M00432, complete in this genome):
(1) 3-Methyl-2-oxobutanoic acid + Acetyl-CoA <=> alpha-Isopropylmalate. alpha-Isopropylmalate + CoA <=> Acetyl-CoA + 3-Methyl-2-oxobutanoic acid + H2O (R01213, EC 2.3.3.13). Catalysed by 2-isopropylmalate synthase: leuA (dnm_015080), cimA (dnm_015100).
(2) alpha-Isopropylmalate => (2R,3S)-3-Isopropylmalate. alpha-Isopropylmalate <=> 2-Isopropylmaleate + H2O (R03968, EC 4.2.1.33). Catalysed by 3-isopropylmalate/(R)-2-methylmalate dehydratase large subunit: leuC1 (dnm_036080), leuC2 (dnm_064560); 3-isopropylmalate/(R)-2-methylmalate dehydratase small subunit: leuD1 (dnm_036060), leuD2 (dnm_064550). Then: (2R,3S)-3-Isopropylmalate <=> 2-Isopropylmaleate + H2O (R04001, EC 4.2.1.33). Catalysed by 3-isopropylmalate/(R)-2-methylmalate dehydratase large subunit: leuC1, leuC2; 3-isopropylmalate/(R)-2-methylmalate dehydratase small subunit: leuD1, leuD2.
(3) (2R,3S)-3-Isopropylmalate <=> 4-Methyl-2-oxopentanoate. (2R,3S)-3-Isopropylmalate + NAD+ <=> (2S)-2-Isopropyl-3-oxosuccinate + NADH + H+ (R04426, EC 1.1.1.85). Catalysed by 3-isopropylmalate dehydrogenase: dnm_006180. Then: 4-Methyl-2-oxopentanoate + CO2 <=> (2S)-2-Isopropyl-3-oxosuccinate (R01652). Non-enzymatic.

Dissimilatory sulfate reduction, sulfate => H2S (module M00596, complete in this genome):
(1) Sulfate <=> Adenylyl sulfate. ATP + Sulfate <=> Diphosphate + Adenylyl sulfate (R00529, EC 2.7.7.4). Catalysed by sulfate adenylyltransferase: cysC (dnm_073650), sat (dnm_073870).
(2) Adenylyl sulfate <=> Sulfite. AMP + Sulfite + FAD <=> Adenylyl sulfate + FADH2 (R08553, EC 1.8.99.2). Catalysed by adenylylsulfate reductase, subunit A: aprA (dnm_076470); adenylylsulfate reductase, subunit B: aprB (dnm_076460).
(3) Sulfite <=> Protein-trisulfide. Protein-trisulfide + NAD+ + 3 H2O <=> Protein dithiol + Sulfite + NADH + H+ (R00861, EC 1.8.1.22). Catalysed by dissimilatory sulfite reductase alpha subunit: dsrA (dnm_073380); dissimilatory sulfite reductase beta subunit: dsrB (dnm_073370).
(4) Protein-trisulfide <=> Hydrogen sulfide. Hydrogen sulfide + Protein dithiol + 2 p-Benzoquinone <=> Protein-trisulfide + 2 Hydroquinone (R13227, EC 1.8.5.10). Catalysed by [DsrC]-trisulfide reductase subunit M: dsrM (dnm_008670); [DsrC]-trisulfide reductase subunit K: dsrK (dnm_008680); [DsrC]-trisulfide reductase subunit J: dsrJ (dnm_008690); [DsrC]-trisulfide reductase subunit O: dsrO (dnm_008700); [DsrC]-trisulfide reductase subunit P: dsrP (dnm_008710).

Pyruvate oxidation, pyruvate => acetyl-CoA (module M00307, complete in this genome):
(1) Pyruvate + Thiamin diphosphate => 2-(alpha-Hydroxyethyl)thiamine diphosphate. Pyruvate + Thiamin diphosphate <=> 2-(alpha-Hydroxyethyl)thiamine diphosphate + CO2 (R00014, EC 2.2.1.6). Catalysed by acetolactate synthase I/II/III large subunit: ilvB, dnm_032190; acetolactate synthase I/III small subunit: ilvH.
(2) 2-(alpha-Hydroxyethyl)thiamine diphosphate + Enzyme N6-(lipoyl)lysine => [Dihydrolipoyllysine-residue acetyltransferase] S-acetyldihydrolipoyllysine + Thiamin diphosphate. Reaction R03270. No gene is listed for this step.
(3) [Dihydrolipoyllysine-residue acetyltransferase] S-acetyldihydrolipoyllysine => Acetyl-CoA + Enzyme N6-(dihydrolipoyl)lysine. Reaction R02569. No gene is listed for this step.
Alternative to steps 1-3: Pyruvate <=> Acetyl-CoA. Pyruvate + CoA + NAD+ <=> Acetyl-CoA + CO2 + NADH + H+ (R00209, EC 1.2.1.104). Catalysed by dihydrolipoyl dehydrogenase: lpdA, ipdA. Alternatively: 2 Reduced ferredoxin + Acetyl-CoA + CO2 + 2 H+ <=> 2 Oxidized ferredoxin + Pyruvate + CoA (R01196, EC 1.2.7.1, 1.2.7.11). Catalysed by pyruvate ferredoxin oxidoreductase alpha subunit: porA (dnm_022420); pyruvate ferredoxin oxidoreductase gamma subunit: porC (dnm_022440); 2-oxoglutarate/2-oxoacid ferredoxin oxidoreductase subunit alpha: dnm_032550, korA1, korA2; 2-oxoglutarate/2-oxoacid ferredoxin oxidoreductase subunit beta: dnm_032540, korB1, korB2; pyruvate-ferredoxin/flavodoxin oxidoreductase: por1 (dnm_042800), por2 (dnm_078040). Alternatively: Pyruvate + CoA + Oxidized flavodoxin <=> Acetyl-CoA + CO2 + Reduced flavodoxin (R10866, EC 1.2.8.1). Catalysed by pyruvate-ferredoxin/flavodoxin oxidoreductase: por1, por2.
(4) Enzyme N6-(dihydrolipoyl)lysine <=> Enzyme N6-(lipoyl)lysine. Reaction R07618 (lpdA, ipdA), as in step 6 of module M00009.

Heme biosynthesis, archaea, siroheme => heme (module M00847, complete in this genome):
(1) Siroheme <=> 12,18-Didecarboxysiroheme. Siroheme <=> 12,18-Didecarboxysiroheme + 2 CO2 (R12000, EC 4.1.1.111). Catalysed by siroheme decarboxylase: dnm_081690, dnm_084890.
(2) 12,18-Didecarboxysiroheme <=> Fe-coproporphyrin III (R12001). Catalysed by Fe-coproporphyrin III synthase: dnm_040490.
(3) Fe-coproporphyrin III <=> Heme. Fe-coproporphyrin III + 2 S-Adenosyl-L-methionine <=> Heme + 2 CO2 + 2 5'-Deoxyadenosine + 2 L-Methionine (R12002, EC 1.3.98.6). Catalysed by AdoMet-dependent heme synthase: pqqE (dnm_051150). Alternatively: Fe-coproporphyrin III + 2 Hydrogen peroxide <=> Heme + 2 CO2 + 4 H2O (R11522, EC 1.3.98.5). Catalysed by hydrogen peroxide-dependent heme synthase: dnm_014420.

dTDP-L-Rha biosynthesis, Glc-1P => dTDP-L-Rha (module M00793, complete in this genome):
(1) D-Glucose 1-phosphate <=> dTDP-glucose. dTTP + D-Glucose 1-phosphate <=> Diphosphate + dTDP-glucose (R02328, EC 2.7.7.24). Catalysed by glucose-1-phosphate thymidylyltransferase: rmlA (dnm_017660).
(2) dTDP-glucose <=> dTDP-4-oxo-6-deoxy-D-glucose. dTDP-glucose <=> dTDP-4-oxo-6-deoxy-D-glucose + H2O (R06513, EC 4.2.1.46). Catalysed by dTDP-glucose 4,6-dehydratase: dnm_004820, rfbB (dnm_062250).
(3) dTDP-4-oxo-6-deoxy-D-glucose <=> dTDP-4-dehydro-beta-L-rhamnose (R06514, EC 5.1.3.13). Catalysed by dTDP-4-dehydrorhamnose 3,5-epimerase: rmlC (dnm_017670), dnm_057700.
(4) dTDP-4-dehydro-beta-L-rhamnose <=> dTDP-L-rhamnose. dTDP-L-rhamnose + NADP+ <=> dTDP-4-dehydro-beta-L-rhamnose + NADPH + H+ (R02777, EC 1.1.1.133). Catalysed by dTDP-4-dehydrorhamnose reductase: rmlD (dnm_017680), dnm_090090.

Lipoic acid biosynthesis, plants and bacteria, octanoyl-ACP => dihydrolipoyl-E2/H (module M00881, complete in this genome):
(1) Octanoyl-[acp] <=> [Lipoyl-carrier protein E2]-N6-octanoyl-L-lysine. Octanoyl-[acp] + Lipoyl-carrier protein E2 <=> [Lipoyl-carrier protein E2]-N6-octanoyl-L-lysine + Acyl-carrier protein (R12427, EC 2.3.1.181). Catalysed by lipoyl(octanoyl) transferase: lipA4 (dnm_049800).
(2) [Lipoyl-carrier protein E2]-N6-octanoyl-L-lysine <=> Enzyme N6-(dihydrolipoyl)lysine. [Lipoyl-carrier protein E2]-N6-octanoyl-L-lysine + [Fe-S] cluster scaffold protein carrying a [4Fe-4S]2+ cluster + 2 S-Adenosyl-L-methionine + 2 Reduced [2Fe-2S] ferredoxin + 8 H+ <=> Enzyme N6-(dihydrolipoyl)lysine + [Fe-S] cluster scaffold protein + 2 Hydrogen sulfide + 4 Fe2+ + 2 L-Methionine + 2 5'-Deoxyadenosine + 2 Oxidized [2Fe-2S] ferredoxin (R12423, EC 2.8.1.8). Catalysed by lipoyl synthase: lipA3 (dnm_048210).
(3) From the substrate of step 1: Octanoyl-[acp] <=> [Glycine cleavage system H]-N6-octanoyl-L-lysine. Octanoyl-[acp] + Glycine cleavage system H <=> [Glycine cleavage system H]-N6-octanoyl-L-lysine + Acyl-carrier protein (R12428, EC 2.3.1.181). Catalysed by lipoyl(octanoyl) transferase: lipA4.
(4) [Glycine cleavage system H]-N6-octanoyl-L-lysine <=> Dihydrolipoylprotein. [Glycine cleavage system H]-N6-octanoyl-L-lysine + [Fe-S] cluster scaffold protein carrying a [4Fe-4S]2+ cluster + 2 S-Adenosyl-L-methionine + 2 Reduced [2Fe-2S] ferredoxin + 8 H+ <=> Dihydrolipoylprotein + [Fe-S] cluster scaffold protein + 2 Hydrogen sulfide + 4 Fe2+ + 2 L-Methionine + 2 5'-Deoxyadenosine + 2 Oxidized [2Fe-2S] ferredoxin (R12424, EC 2.8.1.8). Catalysed by lipoyl synthase: lipA3.

UDP-L-FucNAc biosynthesis, UDP-GlcNAc => UDP-L-FucNAc (module M00923, complete in this genome):
(1) UDP-N-acetyl-alpha-D-glucosamine <=> UDP-2-acetamido-2,6-dideoxy-beta-L-arabino-hexos-4-ulose. UDP-N-acetyl-alpha-D-glucosamine <=> UDP-2-acetamido-2,6-dideoxy-beta-L-arabino-hexos-4-ulose + H2O (R09697, EC 4.2.1.115). Catalysed by UDP-N-acetylglucosamine 4,6-dehydratase: pseB (dnm_039420), dnm_097000.
(2) UDP-2-acetamido-2,6-dideoxy-beta-L-arabino-hexos-4-ulose <=> UDP-2-acetamido-2,6-dideoxy-beta-L-lyxo-4-hexulose (R12553, EC 1.1.1.367). Catalysed by UDP-2-acetamido-2,6-beta-L-arabino-hexul-4-ose reductase: dnm_096990.
(3) UDP-2-acetamido-2,6-dideoxy-beta-L-lyxo-4-hexulose <=> UDP-2-acetamido-2,6-dideoxy-beta-L-talose. UDP-2-acetamido-2,6-dideoxy-beta-L-lyxo-4-hexulose + NADPH + H+ <=> UDP-2-acetamido-2,6-dideoxy-beta-L-talose + NADP+ (R12552, EC 1.1.1.367). Catalysed by UDP-2-acetamido-2,6-beta-L-arabino-hexul-4-ose reductase: dnm_096990.
(4) UDP-2-acetamido-2,6-dideoxy-beta-L-talose <=> UDP-N-acetyl-beta-L-fucosamine (R10676, EC 5.1.3.28). Catalysed by UDP-N-acetyl-L-fucosamine synthase: wecB2 (dnm_096980).

Thiamine salvage pathway, HMP/HET => TMP (module M00899, complete in this genome):
(1) 5-(2-Hydroxyethyl)-4-methylthiazole <=> 4-Methyl-5-(2-phosphooxyethyl)thiazole. ATP + 5-(2-Hydroxyethyl)-4-methylthiazole <=> ADP + 4-Methyl-5-(2-phosphooxyethyl)thiazole (R04448, EC 2.7.1.50). Catalysed by hydroxyethylthiazole kinase: thiM (dnm_012840).
(2) New starting compound: 4-Amino-5-hydroxymethyl-2-methylpyrimidine <=> 4-Amino-2-methyl-5-(phosphooxymethyl)pyrimidine. ATP + 4-Amino-5-hydroxymethyl-2-methylpyrimidine <=> ADP + 4-Amino-2-methyl-5-(phosphooxymethyl)pyrimidine (R03471, EC 2.7.1.49). Catalysed by hydroxymethylpyrimidine/phosphomethylpyrimidine kinase: thiD.
(3) 4-Amino-2-methyl-5-(phosphooxymethyl)pyrimidine <=> 4-Amino-5-hydroxymethyl-2-methylpyrimidine diphosphate. Reaction R04509 (thiD), as in step 4 of module M00896.
(4) 4-Amino-5-hydroxymethyl-2-methylpyrimidine diphosphate + 4-Methyl-5-(2-phosphooxyethyl)thiazole <=> Thiamin monophosphate. 4-Amino-5-hydroxymethyl-2-methylpyrimidine diphosphate + 4-Methyl-5-(2-phosphooxyethyl)thiazole <=> Diphosphate + Thiamin monophosphate (R03223, EC 2.5.1.3). Catalysed by thiamine-phosphate pyrophosphorylase: thiE.

Serine biosynthesis, glycerate-3P => serine (module M00020, complete in this genome):
(1) 3-Phospho-D-glycerate <=> 3-Phosphonooxypyruvate. 3-Phospho-D-glycerate + NAD+ <=> 3-Phosphonooxypyruvate + NADH + H+ (R01513, EC 1.1.1.95). Catalysed by D-3-phosphoglycerate dehydrogenase / 2-oxoglutarate reductase: dnm_040360, serA1 (dnm_048250), serA2 (dnm_078580).
(2) 3-Phosphonooxypyruvate <=> O-Phospho-L-serine. O-Phospho-L-serine + 2-Oxoglutarate <=> 3-Phosphonooxypyruvate + L-Glutamate (R04173, EC 2.6.1.52). Catalysed by phosphoserine aminotransferase: serC (dnm_084670).
(3) O-Phospho-L-serine <=> L-Serine. O-Phospho-L-serine + H2O <=> L-Serine + Orthophosphate (R00582, EC 3.1.3.3). Catalysed by phosphoserine / homoserine phosphotransferase: dnm_053380.

C10-C20 isoprenoid biosynthesis, bacteria (module M00364, complete in this genome):
(1) Dimethylallyl diphosphate + Isopentenyl diphosphate <=> Geranyl diphosphate. Dimethylallyl diphosphate + Isopentenyl diphosphate <=> Diphosphate + Geranyl diphosphate (R01658, EC 2.5.1.1). Catalysed by geranylgeranyl diphosphate synthase, type II: dnm_089260.
(2) Geranyl diphosphate + Isopentenyl diphosphate <=> trans,trans-Farnesyl diphosphate. Geranyl diphosphate + Isopentenyl diphosphate <=> Diphosphate + trans,trans-Farnesyl diphosphate (R02003, EC 2.5.1.10). Catalysed by geranylgeranyl diphosphate synthase, type II: dnm_089260.
(3) trans,trans-Farnesyl diphosphate + Isopentenyl diphosphate <=> Geranylgeranyl diphosphate. trans,trans-Farnesyl diphosphate + Isopentenyl diphosphate <=> Diphosphate + Geranylgeranyl diphosphate (R02061, EC 2.5.1.29). Catalysed by geranylgeranyl diphosphate synthase, type II: dnm_089260.

Proline biosynthesis, glutamate => proline (module M00015, complete in this genome):
(1) L-Glutamate <=> L-Glutamyl 5-phosphate. ATP + L-Glutamate <=> ADP + L-Glutamyl 5-phosphate (R00239, EC 2.7.2.11). Catalysed by glutamate 5-kinase: proB (dnm_075500).
(2) L-Glutamyl 5-phosphate <=> L-Glutamate 5-semialdehyde. L-Glutamate 5-semialdehyde + Orthophosphate + NADP+ <=> L-Glutamyl 5-phosphate + NADPH + H+ (R03313, EC 1.2.1.41). Catalysed by glutamate-5-semialdehyde dehydrogenase: proA (dnm_048380).
(3) L-Glutamate 5-semialdehyde <=> (S)-1-Pyrroline-5-carboxylate. L-Glutamate 5-semialdehyde <=> (S)-1-Pyrroline-5-carboxylate + H2O (R03314). Non-enzymatic.
(4) (S)-1-Pyrroline-5-carboxylate <=> L-Proline. L-Proline + NADP+ <=> (S)-1-Pyrroline-5-carboxylate + NADPH + H+ (R01251, EC 1.5.1.2). Catalysed by pyrroline-5-carboxylate reductase: proC (dnm_086890).

Phosphatidylethanolamine (PE) biosynthesis, PA => PS => PE (module M00093, complete in this genome):
(1) Phosphatidate <=> CDP-diacylglycerol. CTP + Phosphatidate <=> Diphosphate + CDP-diacylglycerol (R01799, EC 2.7.7.41). Catalysed by phosphatidate cytidylyltransferase: dnm_050030.
(2) CDP-diacylglycerol <=> Phosphatidylserine. CDP-diacylglycerol + L-Serine <=> CMP + Phosphatidylserine (R01800, EC 2.7.8.8). Catalysed by CDP-diacylglycerol---serine O-phosphatidyltransferase: pssA (dnm_006170).
(3) Phosphatidylserine <=> Phosphatidylethanolamine. Phosphatidylserine <=> Phosphatidylethanolamine + CO2 (R02055, EC 4.1.1.65). Catalysed by phosphatidylserine decarboxylase: psd (dnm_006160).

Arginine biosynthesis, ornithine => arginine (module M00844, complete in this genome):
(1) Carbamoyl phosphate + L-Ornithine <=> L-Citrulline. Carbamoyl phosphate + L-Ornithine <=> Orthophosphate + L-Citrulline (R01398, EC 2.1.3.3). Catalysed by ornithine carbamoyltransferase: argF (dnm_077320).
(2) L-Citrulline + L-Aspartate <=> N-(L-Arginino)succinate. ATP + L-Citrulline + L-Aspartate <=> AMP + Diphosphate + N-(L-Arginino)succinate (R01954, EC 6.3.4.5). Catalysed by argininosuccinate synthase: argG (dnm_077310).
(3) N-(L-Arginino)succinate <=> L-Arginine + Fumarate. N-(L-Arginino)succinate <=> Fumarate + L-Arginine (R01086, EC 4.3.2.1). Catalysed by argininosuccinate lyase: argH (dnm_046140).

Cysteine biosynthesis, serine => cysteine (module M00021, complete in this genome):
(1) L-Serine <=> O-Acetyl-L-serine. L-Serine + Acetyl-CoA <=> O-Acetyl-L-serine + CoA (R00586, EC 2.3.1.30). Catalysed by serine O-acetyltransferase: cysE (dnm_062860), dnm_100020.
(2) O-Acetyl-L-serine + Hydrogen sulfide <=> L-Cysteine. O-Acetyl-L-serine + Hydrogen sulfide <=> L-Cysteine + Acetate (R00897, EC 2.5.1.47). Catalysed by cysteine synthase: cysK (dnm_062870).

Proline degradation, proline => glutamate (module M00970, complete in this genome):
(1) L-Proline <=> (S)-1-Pyrroline-5-carboxylate. L-Proline + Quinone <=> (S)-1-Pyrroline-5-carboxylate + Hydroquinone (R01253, EC 1.5.5.2). Catalysed by RHH-type transcriptional regulator, proline utilization regulon repressor / proline dehydrogenase / delta 1-pyrroline-5-carboxylate dehydrogenase: rocA (dnm_059410).
(2) (S)-1-Pyrroline-5-carboxylate <=> L-Glutamate 5-semialdehyde. L-Glutamate 5-semialdehyde <=> (S)-1-Pyrroline-5-carboxylate + H2O (R03314). Non-enzymatic.
(3) L-Glutamate 5-semialdehyde <=> L-Glutamate. L-Glutamate 5-semialdehyde + NADP+ + H2O <=> L-Glutamate + NADPH + H+ (R13148, EC 1.2.1.88). Catalysed by RHH-type transcriptional regulator, proline utilization regulon repressor / proline dehydrogenase / delta 1-pyrroline-5-carboxylate dehydrogenase: rocA.

GDP-L-Fuc biosynthesis, GDP-Man => GDP-L-Fuc (module M01016, complete in this genome):
(1) GDP-mannose <=> GDP-4-dehydro-6-deoxy-D-mannose. GDP-mannose <=> GDP-4-dehydro-6-deoxy-D-mannose + H2O (R00888, EC 4.2.1.47). Catalysed by GDPmannose 4,6-dehydratase: gmd (dnm_009510).
(2) GDP-4-dehydro-6-deoxy-D-mannose <=> GDP-L-fucose. GDP-L-fucose + NADP+ <=> GDP-4-dehydro-6-deoxy-D-mannose + NADPH + H+ (R05692, EC 1.1.1.271). Catalysed by GDP-L-fucose synthase: fcl (dnm_009460).

UDP-GlcA/GalA biosynthesis, UDP-Glc => UDP-GlcA => UDP-GalA (module M00999, complete in this genome):
(1) UDP-glucose <=> UDP-glucuronate. UDP-glucose + H2O + 2 NAD+ <=> UDP-glucuronate + 2 NADH + 2 H+ (R00286, EC 1.1.1.22). Catalysed by UDPglucose 6-dehydrogenase: ugd (dnm_044510).
(2) UDP-glucuronate <=> UDP-D-galacturonate (R01385, EC 5.1.3.6). Catalysed by UDP-glucuronate 4-epimerase: dnm_059590.

Reductive citrate cycle (Arnon-Buchanan cycle) (module M00173, partly present):
(1) Acetyl-CoA <=> Pyruvate. Reaction R01196 (porA, porC, dnm_032550, korA1, korA2, dnm_032540, korB1, korB2, por1, por2), as in the alternative to steps 1-3 of module M00307. Alternatively: Reaction R10866 (por1, por2), as in the alternative to steps 1-3 of module M00307.
(2) Pyruvate <=> Phosphoenolpyruvate. ATP + Pyruvate + Orthophosphate <=> AMP + Phosphoenolpyruvate + Diphosphate (R00206, EC 2.7.9.1). Catalysed by pyruvate, orthophosphate dikinase: ppdK (dnm_072800), dnm_092260.
(3) Phosphoenolpyruvate <=> Oxaloacetate. Orthophosphate + Oxaloacetate <=> H2O + Phosphoenolpyruvate + CO2 (R00345, EC 4.1.1.31). Catalysed by phosphoenolpyruvate carboxylase: ppc (dnm_096230).
Alternative to steps 2-3: Pyruvate <=> Oxaloacetate. ATP + Pyruvate + HCO3- <=> ADP + Orthophosphate + Oxaloacetate (R00344, EC 6.4.1.1). Catalysed by pyruvate carboxylase subunit B: dnm_059070.
(4) Oxaloacetate <=> (S)-Malate. Reaction R00342 (mdh1, mdh2), as in step 10 of module M00009.
(5) (S)-Malate <=> Fumarate. Reaction R01082 (fumA, fumC), as in step 9 of module M00009.
(6) Fumarate <=> Succinate. Reaction R02164 (sdhA1, sdhA2, sdhB1, sdhB2, sdhC1, sdhC2), as in step 8 of module M00009.
(7) Succinate <=> Succinyl-CoA. Reaction R00405 (sucD1, sucD2, sucC1, sucC2), as in step 7 of module M00009.
(8) Succinyl-CoA <=> 2-Oxoglutarate. Reaction R01197 (dnm_032550, korA1, korA2, dnm_032540, korB1, korB2, dnm_032560, dnm_058630, dnm_032530, korC), as in the alternative to steps 4-5 of module M00009.
(9) 2-Oxoglutarate <=> Isocitrate. Reaction R00267 (icd), as in step 3 of module M00009.
(10) Isocitrate <=> cis-Aconitate. Reaction R01900 (acnA), as in step 2 of module M00009.
(11) cis-Aconitate <=> Citrate. Reaction R01325 (acnA), as in step 2 of module M00009.
(12) Citrate <=> (3S)-Citryl-CoA. Reaction R01322. No gene is listed for this step.
(13) (3S)-Citryl-CoA <=> Oxaloacetate + Acetyl-CoA. Reaction R00354. No gene is listed for this step.

Cobalamin biosynthesis, anaerobic, uroporphyrinogen III => sirohydrochlorin => cobyrinate a,c-diamide (module M00924, partly present):
(1) Uroporphyrinogen III <=> Precorrin 2. 2 S-Adenosyl-L-methionine + Uroporphyrinogen III <=> 2 S-Adenosyl-L-homocysteine + Precorrin 2 (R03194, EC 2.1.1.107). Catalysed by uroporphyrinogen III methyltransferase / synthase: hemD (dnm_087680).
(2) Precorrin 2 <=> Sirohydrochlorin. Precorrin 2 + NAD+ <=> Sirohydrochlorin + NADH + H+ (R03947, EC 1.3.1.76). Catalysed by precorrin-2 dehydrogenase: dnm_090220.
(3) Sirohydrochlorin <=> Cobalt-sirohydrochlorin. Sirohydrochlorin + Cobalt ion <=> Cobalt-sirohydrochlorin + 2 H+ (R05807, EC 4.99.1.3). Catalysed by sirohydrochlorin cobaltochelatase: dnm_048060, dnm_050830.
(4) Cobalt-sirohydrochlorin <=> Cobalt-factor III. Cobalt-sirohydrochlorin + S-Adenosyl-L-methionine <=> Cobalt-factor III + S-Adenosyl-L-homocysteine (R05808, EC 2.1.1.151). Catalysed by precorrin-2/cobalt-factor-2 C20-methyltransferase: cbiL (dnm_050780); precorrin-2 C20-methyltransferase / precorrin-3B C17-methyltransferase: dnm_086630.
(5) Cobalt-factor III <=> Cobalt-precorrin 4. S-Adenosyl-L-methionine + Cobalt-factor III + Reduced acceptor <=> S-Adenosyl-L-homocysteine + Cobalt-precorrin 4 + Acceptor (R11580, EC 2.1.1.272). Catalysed by precorrin-3B C17-methyltransferase / cobalt-factor III methyltransferase: cobJ (dnm_047320).
(6) Cobalt-precorrin 4 <=> Cobalt-precorrin 5A. Cobalt-precorrin 4 + S-Adenosyl-L-methionine <=> Cobalt-precorrin 5A + S-Adenosyl-L-homocysteine (R05810, EC 2.1.1.271). Catalysed by precorrin-4/cobalt-precorrin-4 C11-methyltransferase: cobM (dnm_047300), dnm_086570, dnm_086580.
(7) Cobalt-precorrin 5A <=> Cobalt-precorrin 5B. Cobalt-precorrin 5A + H2O <=> Cobalt-precorrin 5B + Acetaldehyde (R07772, EC 3.7.1.12). Catalysed by cobalt-precorrin 5A hydrolase: dnm_047310.
(8) Cobalt-precorrin 5B <=> Cobalt-precorrin 6. Cobalt-precorrin 5B + S-Adenosyl-L-methionine <=> Cobalt-precorrin 6 + S-Adenosyl-L-homocysteine (R07773, EC 2.1.1.195). Catalysed by cobalt-precorrin-5B (C1)-methyltransferase: dnm_050750.
(9) Cobalt-precorrin 6 <=> Cobalt-dihydro-precorrin 6. Reaction R05812. No gene is listed for this step.
(10) Cobalt-dihydro-precorrin 6 <=> Cobalt-precorrin 7. Cobalt-dihydro-precorrin 6 + S-Adenosyl-L-methionine <=> Cobalt-precorrin 7 + S-Adenosyl-L-homocysteine + CO2 (R07774, EC 2.1.1.196). Catalysed by precorrin-6B C5,15-methyltransferase / cobalt-precorrin-6B C5,C15-methyltransferase: cbiET (dnm_047290).
(11) Cobalt-precorrin 7 <=> Cobalt-precorrin 8. Cobalt-precorrin 7 + S-Adenosyl-L-methionine <=> Cobalt-precorrin 8 + S-Adenosyl-L-homocysteine (R07775, EC 2.1.1.289). Catalysed by precorrin-6B C5,15-methyltransferase / cobalt-precorrin-6B C5,C15-methyltransferase: cbiET.
(12) Cobalt-precorrin 8 <=> Cobyrinate (R05814, EC 5.4.99.60). Catalysed by precorrin-8X/cobalt-precorrin-8 methylmutase: cbiC (dnm_050800).
(13) Cobyrinate <=> Cob(II)yrinate a,c diamide. Cobyrinate + 2 L-Glutamine + 2 ATP + 2 H2O <=> Cob(II)yrinate a,c diamide + 2 L-Glutamate + 2 ADP + 2 Orthophosphate (R05815, EC 6.3.5.11). Catalysed by cobyrinic acid a,c-diamide synthase: cbiA (dnm_050820), cobB2 (dnm_070950).

Tetrahydrofolate biosynthesis, GTP => THF (module M00126, partly present):
(1) GTP <=> Formamidopyrimidine nucleoside triphosphate. Reaction R00428 (folE), as in step 1 of module M00988.
(2) Formamidopyrimidine nucleoside triphosphate <=> 2,5-Diaminopyrimidine nucleoside triphosphate. Reaction R05046 (folE), as in step 2 of module M00988.
(3) 2,5-Diaminopyrimidine nucleoside triphosphate <=> 2,5-Diamino-6-(5'-triphosphoryl-3',4'-trihydroxy-2'-oxopentyl)-amino-4-oxopyrimidine. Reaction R05048 (folE), as in step 3 of module M00988.
(4) 2,5-Diamino-6-(5'-triphosphoryl-3',4'-trihydroxy-2'-oxopentyl)-amino-4-oxopyrimidine <=> 7,8-Dihydroneopterin 3'-triphosphate. Reaction R04639 (folE), as in step 4 of module M00988.
(5) 7,8-Dihydroneopterin 3'-triphosphate <=> Dihydroneopterin phosphate. Reaction R04638. No gene is listed for this step.
(6) Dihydroneopterin phosphate <=> 7,8-Dihydroneopterin. Reaction R04621. No gene is listed for this step.
(7) 7,8-Dihydroneopterin <=> 6-(Hydroxymethyl)-7,8-dihydropterin. Reaction R03504. No gene is listed for this step.
(8) 6-(Hydroxymethyl)-7,8-dihydropterin <=> 6-Hydroxymethyl-7,8-dihydropterin diphosphate. ATP + 6-(Hydroxymethyl)-7,8-dihydropterin <=> AMP + 6-Hydroxymethyl-7,8-dihydropterin diphosphate (R03503, EC 2.7.6.3). Catalysed by 2-amino-4-hydroxy-6-hydroxymethyldihydropteridine diphosphokinase: folK (dnm_046160).
(9) From the product of step 7: 6-(Hydroxymethyl)-7,8-dihydropterin <=> Dihydropteroate. 6-(Hydroxymethyl)-7,8-dihydropterin + 4-Aminobenzoate <=> Dihydropteroate + H2O (R03066, EC 2.5.1.15). Catalysed by dihydropteroate synthase: folP (dnm_065960).
(10) From the product of step 8: 6-Hydroxymethyl-7,8-dihydropterin diphosphate <=> Dihydropteroate. 6-Hydroxymethyl-7,8-dihydropterin diphosphate + 4-Aminobenzoate <=> Diphosphate + Dihydropteroate (R03067, EC 2.5.1.15). Catalysed by dihydropteroate synthase: folP.
(11) Dihydropteroate <=> Dihydrofolate. ATP + Dihydropteroate + L-Glutamate <=> ADP + Orthophosphate + Dihydrofolate (R02237, EC 6.3.2.12, 6.3.2.17). Catalysed by dihydrofolate synthase / folylpolyglutamate synthase: folC (dnm_032720).
(12) Dihydrofolate <=> Tetrahydrofolate. Tetrahydrofolate + NAD+ <=> Dihydrofolate + NADH + H+ (R00936, EC 1.5.1.3). Catalysed by dihydrofolate reductase: dnm_016570. Alternatively: Tetrahydrofolate + NADP+ <=> Dihydrofolate + NADPH + H+ (R00939, EC 1.5.1.3). Catalysed by dihydrofolate reductase: dnm_016570.

De novo purine biosynthesis, PRPP + glutamine => IMP (module M00048, partly present):
(1) 5-Phospho-alpha-D-ribose 1-diphosphate + L-Glutamine <=> 5-Phosphoribosylamine. 5-Phosphoribosylamine + Diphosphate + L-Glutamate <=> L-Glutamine + 5-Phospho-alpha-D-ribose 1-diphosphate + H2O (R01072, EC 2.4.2.14). Catalysed by amidophosphoribosyltransferase: purF (dnm_015330).
(2) 5-Phosphoribosylamine <=> 5'-Phosphoribosylglycinamide. ATP + 5-Phosphoribosylamine + Glycine <=> ADP + Orthophosphate + 5'-Phosphoribosylglycinamide (R04144, EC 6.3.4.13). Catalysed by phosphoribosylamine---glycine ligase: dnm_085700.
(3) 5'-Phosphoribosylglycinamide <=> 5'-Phosphoribosyl-N-formylglycinamide. 10-Formyltetrahydrofolate + 5'-Phosphoribosylglycinamide <=> Tetrahydrofolate + 5'-Phosphoribosyl-N-formylglycinamide (R04325, EC 2.1.2.2). Catalysed by phosphoribosylglycinamide formyltransferase 1: purN (dnm_032060).
(4) 5'-Phosphoribosyl-N-formylglycinamide <=> 2-(Formamido)-N1-(5'-phosphoribosyl)acetamidine. ATP + 5'-Phosphoribosyl-N-formylglycinamide + L-Glutamine + H2O <=> ADP + Orthophosphate + 2-(Formamido)-N1-(5'-phosphoribosyl)acetamidine + L-Glutamate (R04463, EC 6.3.5.3). Catalysed by phosphoribosylformylglycinamidine synthase subunit PurQ / glutaminase: purQ (dnm_054300); phosphoribosylformylglycinamidine synthase subunit PurSL: purL (dnm_054320).
(5) 2-(Formamido)-N1-(5'-phosphoribosyl)acetamidine <=> Aminoimidazole ribotide. ATP + 2-(Formamido)-N1-(5'-phosphoribosyl)acetamidine <=> ADP + Orthophosphate + Aminoimidazole ribotide (R04208, EC 6.3.3.1). Catalysed by phosphoribosylformylglycinamidine cyclo-ligase: purM (dnm_061050).
(6) Aminoimidazole ribotide <=> 5-Carboxyamino-1-(5-phospho-D-ribosyl)imidazole. Reaction R07404. No gene is listed for this step.
(7) 5-Carboxyamino-1-(5-phospho-D-ribosyl)imidazole <=> 1-(5-Phospho-D-ribosyl)-5-amino-4-imidazolecarboxylate (R07405, EC 5.4.99.18). Catalysed by 5-(carboxyamino)imidazole ribonucleotide mutase: purE (dnm_062890).
(8) 1-(5-Phospho-D-ribosyl)-5-amino-4-imidazolecarboxylate <=> 1-(5'-Phosphoribosyl)-5-amino-4-(N-succinocarboxamide)-imidazole. ATP + 1-(5-Phospho-D-ribosyl)-5-amino-4-imidazolecarboxylate + L-Aspartate <=> ADP + Orthophosphate + 1-(5'-Phosphoribosyl)-5-amino-4-(N-succinocarboxamide)-imidazole (R04591, EC 6.3.2.6). Catalysed by phosphoribosylaminoimidazole-succinocarboxamide synthase: purC (dnm_059295).
(9) 1-(5'-Phosphoribosyl)-5-amino-4-(N-succinocarboxamide)-imidazole <=> 1-(5'-Phosphoribosyl)-5-amino-4-imidazolecarboxamide. 1-(5'-Phosphoribosyl)-5-amino-4-(N-succinocarboxamide)-imidazole <=> Fumarate + 1-(5'-Phosphoribosyl)-5-amino-4-imidazolecarboxamide (R04559, EC 4.3.2.2). Catalysed by adenylosuccinate lyase: purB.
(10) 1-(5'-Phosphoribosyl)-5-amino-4-imidazolecarboxamide <=> 1-(5'-Phosphoribosyl)-5-formamido-4-imidazolecarboxamide. 10-Formyltetrahydrofolate + 1-(5'-Phosphoribosyl)-5-amino-4-imidazolecarboxamide <=> Tetrahydrofolate + 1-(5'-Phosphoribosyl)-5-formamido-4-imidazolecarboxamide (R04560, EC 2.1.2.3). Catalysed by phosphoribosylaminoimidazolecarboxamide formyltransferase / IMP cyclohydrolase: dnm_008570, dnm_008580.
(11) 1-(5'-Phosphoribosyl)-5-formamido-4-imidazolecarboxamide <=> IMP. IMP + H2O <=> 1-(5'-Phosphoribosyl)-5-formamido-4-imidazolecarboxamide (R01127, EC 3.5.4.10). Catalysed by phosphoribosylaminoimidazolecarboxamide formyltransferase / IMP cyclohydrolase: dnm_008570, dnm_008580.

Dicarboxylate-hydroxybutyrate cycle (module M00374, partly present):
(1) Acetyl-CoA <=> Pyruvate. Reaction R01196 (porA, porC, dnm_032550, korA1, korA2, dnm_032540, korB1, korB2, por1, por2), as in the alternative to steps 1-3 of module M00307.
(2) Pyruvate <=> Phosphoenolpyruvate. Reaction R00199. No gene is listed for this step.
(3) Phosphoenolpyruvate <=> Oxaloacetate. Reaction R00345 (ppc), as in step 3 of module M00173.
(4) Oxaloacetate <=> (S)-Malate. Reaction R00342 (mdh1, mdh2), as in step 10 of module M00009.
(5) (S)-Malate <=> Fumarate. Reaction R01082 (fumA, fumC), as in step 9 of module M00009.
(6) Fumarate <=> Succinate. Reaction R02164 (sdhA1, sdhA2, sdhB1, sdhB2, sdhC1, sdhC2), as in step 8 of module M00009.
(7) Succinate <=> Succinyl-CoA. Reaction R00405 (sucD1, sucD2, sucC1, sucC2), as in step 7 of module M00009.
(8) Succinyl-CoA <=> Succinate semialdehyde. Reaction R09280. No gene is listed for this step.
(9) Succinate semialdehyde <=> 4-Hydroxybutanoic acid. Reaction R09281. No gene is listed for this step.
(10) 4-Hydroxybutanoic acid <=> 4-Hydroxybutyryl-CoA. Reaction R09279. No gene is listed for this step.
(11) 4-Hydroxybutyryl-CoA <=> Crotonoyl-CoA. 4-Hydroxybutyryl-CoA <=> Crotonoyl-CoA + H2O (R10782, EC 4.2.1.120). Catalysed by 4-hydroxybutyryl-CoA dehydratase / vinylacetyl-CoA-Delta-isomerase: dnm_056620.
(12) Crotonoyl-CoA <=> (S)-3-Hydroxybutanoyl-CoA. (S)-3-Hydroxybutanoyl-CoA <=> Crotonoyl-CoA + H2O (R03026, EC 4.2.1.150, 4.2.1.17). Catalysed by short-chain-enoyl-CoA hydratase: crt (dnm_021500), dnm_037080; enoyl-CoA hydratase / 3-hydroxyacyl-CoA dehydrogenase: dnm_055620.
(13) (S)-3-Hydroxybutanoyl-CoA <=> Acetoacetyl-CoA. (S)-3-Hydroxybutanoyl-CoA + NAD+ <=> Acetoacetyl-CoA + NADH + H+ (R01975, EC 1.1.1.35). Catalysed by 3-hydroxyacyl-CoA dehydrogenase: dnm_009430; enoyl-CoA hydratase / 3-hydroxyacyl-CoA dehydrogenase: dnm_055620.
(14) Acetoacetyl-CoA <=> Acetyl-CoA. 2 Acetyl-CoA <=> CoA + Acetoacetyl-CoA (R00238, EC 2.3.1.16, 2.3.1.9). Catalysed by acetyl-CoA C-acetyltransferase: thlA1 (dnm_019900), thlA2 (dnm_036520), atoB (dnm_054760), dnm_055560, dnm_072130; acetyl-CoA acyltransferase: fadA (dnm_009440).

Reductive pentose phosphate cycle (Calvin cycle) (module M00165, partly present):
(1) CO2 + D-Ribulose 1,5-bisphosphate <=> 3-Phospho-D-glycerate. Reaction R00024. No gene is listed for this step.
(2) 3-Phospho-D-glycerate <=> 3-Phospho-D-glyceroyl phosphate. Reaction R01512 (pgk), as in step 3 of module M00002.
(3) 3-Phospho-D-glyceroyl phosphate <=> D-Glyceraldehyde 3-phosphate. Reaction R01061 (gap, gapB), as in step 2 of module M00002.
(4) D-Glyceraldehyde 3-phosphate <=> Glycerone phosphate. Reaction R01015 (tpiA1, tpiA2), as in step 1 of module M00002.
(5) D-Glyceraldehyde 3-phosphate + Glycerone phosphate <=> D-Fructose 1,6-bisphosphate. D-Fructose 1,6-bisphosphate <=> Glycerone phosphate + D-Glyceraldehyde 3-phosphate (R01068, EC 4.1.2.13). Catalysed by fructose-bisphosphate aldolase, class II: dnm_063300; fructose-bisphosphate aldolase / 2-amino-3,7-dideoxy-D-threo-hept-6-ulosonate synthase: aroA2 (dnm_037710), aroA' (dnm_078980).
(6) D-Fructose 1,6-bisphosphate <=> D-Fructose 6-phosphate. Reaction R00762. No gene is listed for this step.
(7) D-Fructose 6-phosphate + D-Glyceraldehyde 3-phosphate <=> D-Erythrose 4-phosphate + D-Xylulose 5-phosphate. Reaction R01067 (tkt), as in step 1 of module M00007.
(8) D-Erythrose 4-phosphate + Glycerone phosphate <=> Sedoheptulose 1,7-bisphosphate. Sedoheptulose 1,7-bisphosphate <=> Glycerone phosphate + D-Erythrose 4-phosphate (R01829, EC 4.1.2.13). Catalysed by fructose-bisphosphate aldolase, class II: dnm_063300.
(9) From the product of step 7: D-Erythrose 4-phosphate + D-Fructose 6-phosphate <=> Sedoheptulose 7-phosphate + D-Glyceraldehyde 3-phosphate. Reaction R08575 (tal), as in step 2 of module M00007.
(10) From the product of step 8: Sedoheptulose 1,7-bisphosphate <=> Sedoheptulose 7-phosphate. Reaction R01845. No gene is listed for this step.
(11) Sedoheptulose 7-phosphate + D-Glyceraldehyde 3-phosphate <=> D-Ribose 5-phosphate + D-Xylulose 5-phosphate. Reaction R01641 (tkt), as in step 3 of module M00007.
(12) D-Ribose 5-phosphate <=> D-Ribulose 5-phosphate. Reaction R01056 (rpiB), as in step 5 of module M00007.
(13) From the product of step 11: D-Xylulose 5-phosphate <=> D-Ribulose 5-phosphate. Reaction R01529 (rpe), as in step 4 of module M00007.
(14) D-Ribulose 5-phosphate <=> D-Ribulose 1,5-bisphosphate. Reaction R01523. No gene is listed for this step.
